AGORA2 Atopobium vaginae DSM 15829: Ubiquinone and other terpenoid-quinone biosynthesis
Organism: Atopobium vaginae DSM 15829
14 reactions.

reaction | equation | compartment | EC | gene rule | PMID
ICHORS: isochorismate synthase | chorismate <=> Isochorismate | cytosol | 5.4.99.6 | - | -
2S6HCC: 2 succinyl 6 hydroxy 2 4 cyclohexadiene 1 carboxylate synthase | 2-Oxoglutarate + H+ + Isochorismate <=> 2-Succinyl-6-hydroxy-2,4-cyclohexadiene-1-carboxylate + CO2 + Pyruvate | cytosol | 4.2.99.20, 2.2.1.9 | - | -
SUCBZS: O-succinylbenzoate-CoA synthase | 2-Succinyl-6-hydroxy-2,4-cyclohexadiene-1-carboxylate => H2O + o-Succinylbenzoate | cytosol | 4.2.1.- | - | -
SUCBZL: o-succinylbenzoate-CoA ligase | ATP + CoA + o-Succinylbenzoate => AMP + Diphosphate + O-Succinylbenzoyl-CoA | cytosol | 6.2.1.26 | - | -
NPHS: naphthoate synthase | O-Succinylbenzoyl-CoA => CoA + 1,4-Dihydroxy-2-naphthoate | cytosol | 4.1.3.36 | - | -
DHNAOT: 1,4-dihydroxy-2-naphthoate octaprenyltransferase | 1,4-Dihydroxy-2-naphthoate + all-trans-Octaprenyl diphosphate => 2-Demethylmenaquinone 8 + CO2 + H+ + Diphosphate | cytosol | - | - | -
AMMQT8: S-adenosylmethione:2-demthylmenaquinone methyltransferase (menaquinone 8) | 2-Demethylmenaquinone 8 + S-Adenosyl-L-methionine => S-Adenosyl-L-homocysteine + H+ + Menaquinone 8 | cytosol | - | - | -
AMMQT7rev: S-adenosylmethione:2-demthylmenaquinone methyltransferase (menaquinone 7), reversed | S-Adenosyl-L-homocysteine + H+ + Menaquinone 7 => 2-Demethylmenaquinone 7 + S-Adenosyl-L-methionine | cytosol | 2.1.1.163 | - | -
DHNAOT7: 1,4-dihydroxy-2-naphthoate polyprenyltransferase | 2-Demethylmenaquinone 7 + CO2 + NADH + Diphosphate => 1,4-Dihydroxy-2-naphthoate + all-trans-Heptaprenyl diphosphate + NAD+ | cytosol | 2.5.1.74 | - | -
DMQMT: 3-Dimethylubiquinonol 3-methyltransferase | 2-Octaprenyl-3-methyl-5-hydroxy-6-methoxy-1,4-benzoquinol + S-Adenosyl-L-methionine => S-Adenosyl-L-homocysteine + H+ + Ubiquinol-8 | cytosol | 2.1.1.64 | - | -
OMBZLM: 2-Octaprenyl-6-methoxy-benzoquinol methylase | 2-Octaprenyl-6-methoxy-1,4-benzoquinol + S-Adenosyl-L-methionine => 2-Octaprenyl-3-methyl-6-methoxy- 1,4-benzoquinol + S-Adenosyl-L-homocysteine + H+ | cytosol | 2.1.1.201 | - | -
OMMBLHX3: 2-Octaprenyl-3-methyl-6-methoxy-1,4-benzoquinol hydroxylase (anaerobic) | 2-Octaprenyl-3-methyl-6-methoxy- 1,4-benzoquinol + 2 ATP + 3 H2O + NAD+ => 2-Octaprenyl-3-methyl-5-hydroxy-6-methoxy-1,4-benzoquinol + 2 ADP + 3 H+ + NADH + 2 phosphate | cytosol | 1.14.13.- | - | -
OMPHHX3: 2-octaprenyl-6-methoxyphenol hydroxylase (anaerobic) | 2-Octaprenyl-6-methoxyphenol + 2 ATP + 3 H2O + NAD+ => 2-Octaprenyl-6-methoxy-1,4-benzoquinol + 2 ADP + 3 H+ + NADH + 2 phosphate | cytosol | 1.14.13.- | - | -
OPHHX3: 2-Octaprenylphenol hydroxylase (anaerobic) | 2-Octaprenylphenol + 2 ATP + 3 H2O + NAD+ => 2-Octaprenyl-6-hydroxyphenol + 2 ADP + 3 H+ + NADH + 2 phosphate | cytosol | - | - | -